One subsystem of Path2Models BMID000000142415, a genome-scale metabolic model of Brachyspira pilosicoli B2904: 27 reactions and 9 genes.
The model assigns no subsystems; reactions are grouped by the KEGG pathway of their KEGG reaction, so a group may be only a fragment of its pathway. Arrows are two-way because the pipeline did not curate directions.

reaction | equation | compartment | EC | gene rule | PMID
R07764 | H2O + (2E)-Octadecenoyl-[acp] ⇌ 3-Hydroxyoctadecanoyl-[acp] | intracellular | 4.2.1.134 | B2904_orf2158 | -
R07763 | H(+) + 3-Oxostearoyl-[acp] + NADPH ⇌ 3-Hydroxyoctadecanoyl-[acp] + NADP(+) | intracellular | 1.1.1.100 | B2904_orf838 | -
(3R)-3-Hydroxypalmitoyl-[acyl-carrier-protein]:NADP+ oxidoreductase | H(+) + 3-oxopalmitoyl-[acyl-carrier protein] + NADPH ⇌ (3R)-3-Hydroxypalmitoyl-[acyl-carrier protein] + NADP(+) | intracellular | 1.1.1.100, 2.3.1.85, 2.3.1.86 | B2904_orf838 | -
(3R)-3-Hydroxypalmitoyl-[acyl-carrier-protein] hydro-lyase | H2O + trans-Hexadec-2-enoyl-[acp] ⇌ (3R)-3-Hydroxypalmitoyl-[acyl-carrier protein] | intracellular | 2.3.1.85, 2.3.1.86, 4.2.1.59, 4.2.1.61 | B2904_orf2158 | -
(3R)-3-Hydroxytetradecanoyl-[acyl-carrier-protein]:NADP+ oxidoreductase | H(+) + 3-Oxotetradecanoyl-[acp] + NADPH ⇌ (3R)-3-Hydroxytetradecanoyl-[acyl-carrier protein] + NADP(+) | intracellular | 1.1.1.100, 2.3.1.85, 2.3.1.86 | B2904_orf838 | -
(3R)-3-Hydroxypalmitoyl-[acyl-carrier-protein] hydro-lyase | H2O + trans-Tetradec-2-enoyl-[acp] ⇌ (3R)-3-Hydroxytetradecanoyl-[acyl-carrier protein] | intracellular | 2.3.1.85, 2.3.1.86, 4.2.1.59, 4.2.1.61 | B2904_orf2158 | -
(3R)-3-Hydroxydodecanoyl-[acyl-carrier-protein]:NADP+ oxidoreductase | H(+) + 3-Oxododecanoyl-[acp] + NADPH ⇌ (R)-3-Hydroxydodecanoyl-[acp] + NADP(+) | intracellular | 1.1.1.100, 2.3.1.85, 2.3.1.86 | B2904_orf838 | -
(3R)-3-Hydroxybutanoyl-[acyl-carrier-protein] hydro-lyase | H2O + trans-Dodec-2-enoyl-[acp] ⇌ (R)-3-Hydroxydodecanoyl-[acp] | intracellular | 2.3.1.85, 2.3.1.86, 4.2.1.58, 4.2.1.59, 4.2.1.60, 4.2.1.61 | B2904_orf2158 | -
(3R)-3-Hydroxydecanoyl-[acyl-carrier-protein]:NADP+ oxidoreductase | H(+) + 3-Oxodecanoyl-[acp] + NADPH ⇌ (3R)-3-Hydroxydecanoyl-[acyl-carrier protein] + NADP(+) | intracellular | 1.1.1.100, 2.3.1.85, 2.3.1.86 | B2904_orf838 | -
(3R)-3-Hydroxybutanoyl-[acyl-carrier-protein] hydro-lyase | H2O + trans-Dec-2-enoyl-[acp] ⇌ (3R)-3-Hydroxydecanoyl-[acyl-carrier protein] | intracellular | 2.3.1.85, 2.3.1.86, 4.2.1.58, 4.2.1.59, 4.2.1.60, 4.2.1.61 | B2904_orf2158 | -
(3R)-3-Hydroxyoctanoyl-[acyl-carrier-protein]:NADP+ oxidoreductase | H(+) + 3-Oxooctanoyl-[acp] + NADPH ⇌ (3R)-3-Hydroxyoctanoyl-[acyl-carrier protein] + NADP(+) | intracellular | 1.1.1.100, 2.3.1.85, 2.3.1.86 | B2904_orf838 | -
(3R)-3-Hydroxybutanoyl-[acyl-carrier-protein] hydro-lyase | H2O + trans-Oct-2-enoyl-[acp] ⇌ (3R)-3-Hydroxyoctanoyl-[acyl-carrier protein] | intracellular | 2.3.1.85, 2.3.1.86, 4.2.1.58, 4.2.1.59, 4.2.1.61 | B2904_orf2158 | -
(3R)-3-Hydroxyhexanoyl-[acyl-carrier-protein]:NADP+ oxidoreductase | H(+) + 3-Oxohexanoyl-[acp] + NADPH ⇌ (R)-3-Hydroxyhexanoyl-[acp] + NADP(+) | intracellular | 1.1.1.100, 2.3.1.85, 2.3.1.86 | B2904_orf838 | -
(3R)-3-Hydroxybutanoyl-[acyl-carrier-protein] hydro-lyase | H2O + trans-Hex-2-enoyl-[acp] ⇌ (R)-3-Hydroxyhexanoyl-[acp] | intracellular | 2.3.1.85, 2.3.1.86, 4.2.1.58, 4.2.1.59 | B2904_orf2158 | -
(3R)-3-Hydroxybutanoyl-[acyl-carrier protein]:NADP+ oxidoreductase | H(+) + acetoacetyl-[acyl-carrier protein] + NADPH ⇌ NADP(+) + (3R)-3-Hydroxybutanoyl-[acyl-carrier protein] | intracellular | 1.1.1.100, 2.3.1.85, 2.3.1.86 | B2904_orf838 | -
(3R)-3-Hydroxybutanoyl-[acyl-carrier-protein] hydro-lyase | H2O + But-2-enoyl-[acyl-carrier protein] ⇌ (3R)-3-Hydroxybutanoyl-[acyl-carrier protein] | intracellular | 4.2.1.58, 4.2.1.59 | B2904_orf2158 | -
acetyl-CoA:[acyl-carrier-protein] S-acetyltransferase | CoA + acetyl-[acyl-carrier protein] ⇌ acetyl-CoA(4-) + holo-[acyl-carrier protein] | intracellular | 2.3.1.179, 2.3.1.180, 2.3.1.38, 2.3.1.41, 2.3.1.85, 2.3.1.86 | B2904_orf106 or B2904_orf1903 or B2904_orf2430 | -
R07762 | CO(2) + 3-Oxostearoyl-[acp] + holo-[acyl-carrier protein] ⇌ carboxyacetyl-[acyl-carrier protein] + palmitoyl-[acyl-carrier protein] | intracellular | 2.3.1.179, 2.3.1.199, 2.3.1.41 | B2904_orf840 | -
Acyl-[acyl-carrier-protein]:malonyl-[acyl-carrier-protein] C-acyltransferase (decarboxylating) | acetyl-[acyl-carrier protein] + carboxyacetyl-[acyl-carrier protein] ⇌ acetoacetyl-[acyl-carrier protein] + CO(2) + holo-[acyl-carrier protein] | intracellular | 2.3.1.179, 2.3.1.180, 2.3.1.41, 2.3.1.85, 2.3.1.86 | B2904_orf106 or B2904_orf1903 or B2904_orf2430 or B2904_orf840 | -
Tetradecanoyl-[acyl-carrier protein]:malonyl-[acyl-carrier-protein] C-acyltransferase (decarboxylating) | CO(2) + 3-oxopalmitoyl-[acyl-carrier protein] + holo-[acyl-carrier protein] ⇌ carboxyacetyl-[acyl-carrier protein] + myristoyl-[acyl-carrier protein] | intracellular | 2.3.1.179, 2.3.1.180, 2.3.1.41, 2.3.1.85, 2.3.1.86 | B2904_orf840 | -
dodecanoyl-[acyl-carrier-protein]:malonyl-[acyl-carrier-protein] C-acyltransferase (decarboxylating) | CO(2) + 3-Oxotetradecanoyl-[acp] + holo-[acyl-carrier protein] ⇌ carboxyacetyl-[acyl-carrier protein] + a dodecanoyl-[acp] | intracellular | 2.3.1.179, 2.3.1.180, 2.3.1.41, 2.3.1.85, 2.3.1.86 | B2904_orf840 | -
Decanoyl-[acyl-carrier protein]:malonyl-[acyl-carrier-protein] C-acyltransferase (decarboxylating) | CO(2) + 3-Oxododecanoyl-[acp] + holo-[acyl-carrier protein] ⇌ decanoyl-[acyl-carrier protein] + carboxyacetyl-[acyl-carrier protein] | intracellular | 2.3.1.179, 2.3.1.180, 2.3.1.41, 2.3.1.85, 2.3.1.86 | B2904_orf840 | -
Octanoyl-[acyl-carrier protein]:malonyl-[acyl-carrier-protein] C-acyltransferase (decarboxylating) | CO(2) + 3-Oxodecanoyl-[acp] + holo-[acyl-carrier protein] ⇌ carboxyacetyl-[acyl-carrier protein] + octanoyl-[acyl-carrier protein] | intracellular | 2.3.1.179, 2.3.1.180, 2.3.1.41, 2.3.1.85, 2.3.1.86 | B2904_orf840 | -
hexanoyl-[acyl-carrier protein]:malonyl-[acyl-carrier-protein] C-acyltransferase (decarboxylating) | CO(2) + 3-Oxooctanoyl-[acp] + holo-[acyl-carrier protein] ⇌ carboxyacetyl-[acyl-carrier protein] + Hexanoyl-[acp] | intracellular | 2.3.1.179, 2.3.1.180, 2.3.1.41, 2.3.1.85, 2.3.1.86 | B2904_orf840 | -
butyryl-[acyl-carrier protein]:malonyl-[acyl-carrier-protein] C-acyltransferase (decarboxylating) | CO(2) + 3-Oxohexanoyl-[acp] + holo-[acyl-carrier protein] ⇌ carboxyacetyl-[acyl-carrier protein] + Butyryl-[acp] | intracellular | 2.3.1.179, 2.3.1.180, 2.3.1.41, 2.3.1.85, 2.3.1.86 | B2904_orf840 | -
Malonyl-CoA:[acyl-carrier-protein] S-malonyltransferase | CoA + carboxyacetyl-[acyl-carrier protein] ⇌ malonyl-CoA(5-) + holo-[acyl-carrier protein] | intracellular | 2.3.1.0, 2.3.1.39, 2.3.1.85, 2.3.1.86 | B2904_orf2586 | -
Palmitate:CoA ligase (AMP-forming) | diphosphate(3-) + AMP + palmitoyl-CoA ⇌ palmitate + CoA + ATP | intracellular | 6.2.1.12, 6.2.1.3 | B2904_orf1790 or B2904_orf479 | -

Subsystem: Fatty acid biosynthesis